One subsystem of AGORA2 Moraxella catarrhalis BC7, a genome-scale metabolic model of Moraxella catarrhalis BC7, version 2.01: 174 reactions and 33 genes (part 1 of 2).
Reactions are grouped by the subsystem they have in other AGORA2 strains.

1. 14-methyl-hexa-decanoyl-ACP[acyl-carrier-protein] transferase, EC 2.3.1.180
   14-methyl-hexa-decanoyl-ACP + CoA <=> acyl carrier protein + fa12coa,Anteiso-C17:0 CoA Anteisoheptadecanoyl-CoA  (cytoplasm)
   Genes: E9S_RS07430 or fabD

2. 2-methylbutanoyl-CoA[acyl-carrier-protein] transferase, EC 2.3.1.180
   2-methylbutanoyl-CoA(4-) + acyl carrier protein <=> 2-methylbutanoyl-ACP,2-methylbutyryl-ACP + CoA  (cytoplasm)
   Genes: E9S_RS07430 or fabD

3. 12-methyl-tetra-decanoyl-ACP[acyl-carrier-protein] transferase, EC 2.3.1.180
   12-methyl-tetra-decanoyl-ACP + CoA <=> acyl carrier protein + fa4coa,Anteiso-C15:0 CoA Anteisopentadecanoyl-CoA  (cytoplasm)
   Genes: E9S_RS07430 or fabD

4. 2-methylpropionyl-CoA[acyl-carrier-protein] transferase, EC 2.3.1.180
   acyl carrier protein + isobutyryl-CoA(4-) <=> 2-methylpropionyl-ACP,isobutyryl-ACP + CoA  (cytoplasm)
   Genes: E9S_RS07430 or fabD

5. 14-methyl-pentadecanoyl-ACP[acyl-carrier-protein] transferase, EC 2.3.1.180
   14-methyl-pentadecanoyl-ACP + CoA <=> acyl carrier protein + fa6coa,Iso-C16:0 CoA Isohexadecanoyl-CoA  (cytoplasm)
   Genes: fabD or E9S_RS07430

6. 15-methyl-hexa-decanoyl-ACP[acyl-carrier-protein] transferase, EC 2.3.1.180
   15-methyl-hexa-decanoyl-ACP + CoA <=> acyl carrier protein + fa11coa, Iso-C17:0 CoA Isoheptadecanoyl-CoA  (cytoplasm)
   Genes: E9S_RS07430 or fabD

7. 13-methyl-tetra-decanoyl-ACP[acyl-carrier-protein] transferase, EC 2.3.1.180
   13-methyl-tetra-decanoyl-ACP + CoA <=> acyl carrier protein + fa3coa,Iso-C15:0 CoA Isopentadecanoyl-CoA  (cytoplasm)
   Genes: fabD or E9S_RS07430

8. 12-methyl-tridecanoyl-ACP[acyl-carrier-protein] transferase, EC 2.3.1.180
   12-methyl-tridecanoyl-ACP + CoA <=> acyl carrier protein + fa1coa,Iso-C14:0 CoA Isotetradecanoyl-CoA  (cytoplasm)
   Genes: fabD or E9S_RS07430

9. 3-methylbutanoyl-CoA[acyl-carrier-protein] transferase, EC 2.3.1.180
   acyl carrier protein + Isovaleryl-CoA <=> 3-methylbutanoyl-ACP,isovaleryl-ACP + CoA  (cytoplasm)
   Genes: fabD or E9S_RS07430

10. hexadecanoyl-ACP[acyl-carrier-protein] transferase, EC 2.3.1.180
   CoA + Palmitoyl-ACP (n-C16:0ACP) <=> acyl carrier protein + Palmitoyl-CoA (n-C16:0CoA)  (cytoplasm)
   Genes: E9S_RS07430 or fabD

11. stearyl-ACP[acyl-carrier-protein] transferase, EC 2.3.1.180
   CoA + Octadecanoyl-ACP (n-C18:0ACP) <=> acyl carrier protein + Stearoyl-CoA (n-C18:0CoA)  (cytoplasm)
   Genes: E9S_RS07430 or fabD

12. tetradecanoyl-ACP[acyl-carrier-protein] transferase, EC 2.3.1.180
   CoA + Myristoyl-ACP (n-C14:0ACP) <=> acyl carrier protein + Tetradecanoyl-CoA (n-C14:0CoA)  (cytoplasm)
   Genes: fabD or E9S_RS07430

13. myristoyl-1-acylglycerol-3-phosphate O-acyltransferase, EC 2.3.1.51
   1-tetradecanoyl-sn-glycerol 3-phosphate + Tetradecanoyl-CoA (n-C14:0CoA) => CoA + 1,2-ditetradecanoyl-sn-glycerol 3-phosphate  (cytoplasm)
   Genes: E9S_RS02770 or DQN50_RS02085

14. CDP-diacylglycerol synthetase (n-C14:0), EC 2.7.7.41
   CTP + H+ + 1,2-ditetradecanoyl-sn-glycerol 3-phosphate => CDP-1,2-ditetradecanoylglycerol + Diphosphate  (cytoplasm)
   Genes: DQN50_RS02545 or E9S_RS02320

15. Phosphatidylglycerol synthase (n-C14:0), EC 2.7.8.5
   CDP-1,2-ditetradecanoylglycerol + Glycerol 3-phosphate => CMP + H+ + Phosphatidylglycerophosphate (ditetradecanoyl, n-C14:0)  (cytoplasm)
   Genes: E9S_RS07860 or pgsA

16. phosphatidylglycerol phosphate phosphatase (n-C14:0), EC 3.1.3.27
   H2O + Phosphatidylglycerophosphate (ditetradecanoyl, n-C14:0) => Phosphatidylglycerol (ditetradecanoyl, n-C14:0) + phosphate  (cytoplasm)
   Genes: E9S_RS05565 or WP_003669857.1

17. myristoyl-cardiolipin synthase, EC 2.7.8.-
   2 Phosphatidylglycerol (ditetradecanoyl, n-C14:0) <=> cardiolipin (tetratetradecanoyl, n-C14:0) + Glycerol  (cytoplasm)
   Genes: E9S_RS03980

18. palmitoyl-cardiolipin synthase, EC 2.7.8.-
   2 Phosphatidylglycerol (dihexadecanoyl, n-C16:0) <=> cardiolipin (tetrahexadecanoyl, n-C16:0) + Glycerol  (cytoplasm)
   Genes: E9S_RS03980

19. stearoyl-cardiolipin synthase, EC 2.7.8.-
   2 Phosphatidylglycerol (dioctadecanoyl, n-C18:0) <=> cardiolipin (tetraoctadecanoyl, n-C18:0) + Glycerol  (cytoplasm)
   Genes: E9S_RS03980

20. anteisopentadecanoyl-cardiolipin synthase, EC 2.7.8.-
   2 Phosphatidylglycerol (12-methyl-tetradecanoyl, anteiso-C15) <=> cardiolipin (12-methyl-tetradecanoyl, anteiso-C15) + Glycerol  (cytoplasm)
   Genes: E9S_RS03980

21. anteisoheptadecanoyl-cardiolipin synthase, EC 2.7.8.-
   2 Phosphatidylglycerol (14-methyl-hexadecanoyl, anteiso-C17) <=> cardiolipin (14-methyl-hexadecanoyl, anteiso-C17) + Glycerol  (cytoplasm)
   Genes: E9S_RS03980

22. isotetradecanoyl-cardiolipin synthase, EC 2.7.8.-
   2 Phosphatidylglycerol (12-methyltridecanoyl, iso-C14) <=> cardiolipin (12-methyl-tridecanoyl, iso-C14) + Glycerol  (cytoplasm)
   Genes: E9S_RS03980

23. isopentadecanoyl-cardiolipin synthase, EC 2.7.8.-
   2 Phosphatidylglycerol (13-methyltetradecanoyl, iso-C15) <=> cardiolipin (13-methyl-tetradecanoyl, iso-C15) + Glycerol  (cytoplasm)
   Genes: E9S_RS03980

24. isohexadecanoyl-cardiolipin synthase, EC 2.7.8.-
   2 Phosphatidylglycerol (14-methylpentadecanoyl, iso-C16) <=> cardiolipin (14-methyl-pentadecanoyl, iso-C16) + Glycerol  (cytoplasm)
   Genes: E9S_RS03980

25. isoheptadecanoyl-cardiolipin synthase, EC 2.7.8.-
   2 Phosphatidylglycerol (15-methyl-hexadecanoyl, iso-C17) <=> cardiolipin (15-methyl-hexadecanoyl, iso-C17) + Glycerol  (cytoplasm)
   Genes: E9S_RS03980

26. Phosphatidylserine syntase (n-C14:0), EC 2.7.8.8
   CDP-1,2-ditetradecanoylglycerol + L-serine => CMP + H+ + phosphatidylserine (ditetradecanoyl, n-C14:0)  (cytoplasm)
   Genes: pssA or E9S_RS08850

27. Phosphatidylserine decarboxylase (n-C14:0), EC 4.1.1.65
   H+ + phosphatidylserine (ditetradecanoyl, n-C14:0) => CO2 + phosphatidylethanolamine (ditetradecanoyl, n-C14:0)  (cytoplasm)
   Genes: E9S_RS06085 or asd

28. stearoyl-1-acylglycerol-3-phosphate O-acyltransferase, EC 2.3.1.51
   1-octadecanoyl-sn-glycerol 3-phosphate + Stearoyl-CoA (n-C18:0CoA) => CoA + 1,2-dioctadecanoyl-sn-glycerol 3-phosphate  (cytoplasm)
   Genes: E9S_RS02770 or DQN50_RS02085

29. CDP-diacylglycerol synthetase (n-C18:0), EC 2.7.7.41
   CTP + H+ + 1,2-dioctadecanoyl-sn-glycerol 3-phosphate => CDP-1,2-dioctadecanoylglycerol + Diphosphate  (cytoplasm)
   Genes: E9S_RS02320 or DQN50_RS02545

30. Phosphatidylglycerol synthase (n-C18:0), EC 2.7.8.5
   CDP-1,2-dioctadecanoylglycerol + Glycerol 3-phosphate => CMP + H+ + Phosphatidylglycerophosphate (dioctadecanoyl, n-C18:0)  (cytoplasm)
   Genes: E9S_RS07860 or pgsA

31. phosphatidylglycerol phosphate phosphatase (n-C18:0), EC 3.1.3.27
   H2O + Phosphatidylglycerophosphate (dioctadecanoyl, n-C18:0) => Phosphatidylglycerol (dioctadecanoyl, n-C18:0) + phosphate  (cytoplasm)
   Genes: E9S_RS05565 or WP_003669857.1

32. Phosphatidylserine syntase (n-C18:0), EC 2.7.8.8
   CDP-1,2-dioctadecanoylglycerol + L-serine => CMP + H+ + phosphatidylserine (dioctadecanoyl, n-C18:0)  (cytoplasm)
   Genes: pssA or E9S_RS08850

33. Phosphatidylserine decarboxylase (n-C18:0), EC 4.1.1.65
   H+ + phosphatidylserine (dioctadecanoyl, n-C18:0) => CO2 + phosphatidylethanolamine (dioctadecanoyl, n-C18:0)  (cytoplasm)
   Genes: E9S_RS06085 or asd

34. palmitoyl-1-acylglycerol-3-phosphate O-acyltransferase, EC 2.3.1.51
   1-hexadecanoyl-sn-glycerol 3-phosphate + Palmitoyl-CoA (n-C16:0CoA) => CoA + 1,2-dihexadecanoyl-sn-glycerol 3-phosphate  (cytoplasm)
   Genes: E9S_RS02770 or DQN50_RS02085

35. CDP-diacylglycerol synthetase (n-C16:0), EC 2.7.7.41
   CTP + H+ + 1,2-dihexadecanoyl-sn-glycerol 3-phosphate => CDP-1,2-dihexadecanoylglycerol + Diphosphate  (cytoplasm)
   Genes: DQN50_RS02545 or E9S_RS02320

36. Phosphatidylglycerol synthase (n-C16:0), EC 2.7.8.5
   CDP-1,2-dihexadecanoylglycerol + Glycerol 3-phosphate => CMP + H+ + Phosphatidylglycerophosphate (dihexadecanoyl, n-C16:0)  (cytoplasm)
   Genes: E9S_RS07860 or pgsA

37. phosphatidylglycerol phosphate phosphatase (n-C16:0), EC 3.1.3.27
   H2O + Phosphatidylglycerophosphate (dihexadecanoyl, n-C16:0) => Phosphatidylglycerol (dihexadecanoyl, n-C16:0) + phosphate  (cytoplasm)
   Genes: WP_003669857.1 or E9S_RS05565

38. Phosphatidylserine syntase (n-C16:0), EC 2.7.8.8
   CDP-1,2-dihexadecanoylglycerol + L-serine => CMP + H+ + phosphatidylserine (dihexadecanoyl, n-C16:0)  (cytoplasm)
   Genes: E9S_RS08850 or pssA

39. Phosphatidylserine decarboxylase (n-C16:0), EC 4.1.1.65
   H+ + phosphatidylserine (dihexadecanoyl, n-C16:0) => CO2 + phosphatidylethanolamine (dihexadecanoyl, n-C16:0)  (cytoplasm)
   Genes: asd or E9S_RS06085

40. isotetradecanoyl-1-acylglycerol-3-phosphate O-acyltransferase, EC 2.3.1.51
   1-isotetradecanoyl-sn-glycerol 3-phosphate (12-methyl-tridecanoyl, iso-C14) + fa1coa,Iso-C14:0 CoA Isotetradecanoyl-CoA => CoA + H+ + 1,2-diisotetradecanoyl-sn-glycerol 3-phosphate (12-methyl-tridecanoyl, iso-C14)  (cytoplasm)
   Genes: DQN50_RS02085 or E9S_RS02770

41. isotetradecanoyl-phosphatidate cytidylyltransferase, EC 2.7.7.41
   CTP + H+ + 1,2-diisotetradecanoyl-sn-glycerol 3-phosphate (12-methyl-tridecanoyl, iso-C14) => CDP-1,2-diisotetradecanoylglycerol (12-methyl-tridecanoyl, iso-C14) + Diphosphate  (cytoplasm)
   Genes: DQN50_RS02545 or E9S_RS02320

42. isotetradecanoyl-CDPdiacylglycerolsn-glycerol-3-phosphate 3-phosphatidyltransferase, EC 2.7.8.5
   CDP-1,2-diisotetradecanoylglycerol (12-methyl-tridecanoyl, iso-C14) + Glycerol 3-phosphate => CMP + H+ + Phosphatidylglycerophosphate (12-methyltridecanoyl, iso-C14)  (cytoplasm)
   Genes: pgsA or E9S_RS07860

43. isotetradecanoyl-Phosphatidylglycerophosphate phosphohydrolase, EC 3.1.3.27
   H2O + Phosphatidylglycerophosphate (12-methyltridecanoyl, iso-C14) => Phosphatidylglycerol (12-methyltridecanoyl, iso-C14) + phosphate  (cytoplasm)
   Genes: E9S_RS05565 or WP_003669857.1

44. isotetradecanoyl-CDPdiacylglycerol-serine O-phosphatidyltransferase, EC 2.7.8.8
   CDP-1,2-diisotetradecanoylglycerol (12-methyl-tridecanoyl, iso-C14) + L-serine => CMP + H+ + Phosphatidylserine (12-methyl-tridecanoyl, iso-C14)  (cytoplasm)
   Genes: E9S_RS08850 or pssA

45. isotetradecanoyl-phosphatidylserine decarboxylase, EC 4.1.1.65
   H+ + Phosphatidylserine (12-methyl-tridecanoyl, iso-C14) => CO2 + Phosphatidylethanolamine (12-methyl-tridecanoyl, iso-C14)  (cytoplasm)
   Genes: E9S_RS06085 or asd

46. isotetradecanoyl-glycerol-3-phosphate O-acyltransferase, EC 2.3.1.15
   Glycerol 3-phosphate + H+ + fa1coa,Iso-C14:0 CoA Isotetradecanoyl-CoA => 1-isotetradecanoyl-sn-glycerol 3-phosphate (12-methyl-tridecanoyl, iso-C14) + CoA  (cytoplasm)
   Genes: E9S_RS00900

47. isopentadecanoyl-1-acylglycerol-3-phosphate O-acyltransferase, EC 2.3.1.51
   1-isopentadecanoyl-sn-glycerol 3-phosphate (13-methyl-tetradecanoyl, iso-C15) + fa3coa,Iso-C15:0 CoA Isopentadecanoyl-CoA => CoA + H+ + 1,2-diisopentadecanoyl-sn-glycerol 3-phosphate (13-methyl-tetradecanoyl, iso-C15)  (cytoplasm)
   Genes: E9S_RS02770 or DQN50_RS02085

48. isopentadecanoyl-phosphatidate cytidylyltransferase, EC 2.7.7.41
   CTP + H+ + 1,2-diisopentadecanoyl-sn-glycerol 3-phosphate (13-methyl-tetradecanoyl, iso-C15) => CDP-1,2-diisopentadecanoylglycerol (13-methyl-tetradecanoyl, iso-C15) + Diphosphate  (cytoplasm)
   Genes: DQN50_RS02545 or E9S_RS02320

49. isopentadecanoyl-CDPdiacylglycerolsn-glycerol-3-phosphate 3-phosphatidyltransferase, EC 2.7.8.5
   CDP-1,2-diisopentadecanoylglycerol (13-methyl-tetradecanoyl, iso-C15) + Glycerol 3-phosphate => CMP + H+ + Phosphatidylglycerophosphate (13-methyltetradecanoyl, iso-C15)  (cytoplasm)
   Genes: E9S_RS07860 or pgsA

50. isopentadecanoyl-Phosphatidylglycerophosphate phosphohydrolase, EC 3.1.3.27
   H2O + Phosphatidylglycerophosphate (13-methyltetradecanoyl, iso-C15) => Phosphatidylglycerol (13-methyltetradecanoyl, iso-C15) + phosphate  (cytoplasm)
   Genes: E9S_RS05565 or WP_003669857.1

51. isopentadecanoyl-CDPdiacylglycerol-serine O-phosphatidyltransferase, EC 2.7.8.8
   CDP-1,2-diisopentadecanoylglycerol (13-methyl-tetradecanoyl, iso-C15) + L-serine => CMP + H+ + Phosphatidylserine (13-methyl-tetradecanoyl, iso-C15)  (cytoplasm)
   Genes: pssA or E9S_RS08850

52. isopentadecanoyl-phosphatidylserine decarboxylase, EC 4.1.1.65
   H+ + Phosphatidylserine (13-methyl-tetradecanoyl, iso-C15) => CO2 + Phosphatidylethanolamine (13-methyl-tetradecanoyl, iso-C15)  (cytoplasm)
   Genes: E9S_RS06085 or asd

53. isopentadecanoyl-glycerol-3-phosphate O-acyltransferase, EC 2.3.1.15
   Glycerol 3-phosphate + H+ + fa3coa,Iso-C15:0 CoA Isopentadecanoyl-CoA => 1-isopentadecanoyl-sn-glycerol 3-phosphate (13-methyl-tetradecanoyl, iso-C15) + CoA  (cytoplasm)
   Genes: E9S_RS00900

54. isoheptadecanoyl-1-acylglycerol-3-phosphate O-acyltransferase, EC 2.3.1.51
   1-isoheptadecanoyl-sn-glycerol 3-phosphate (15-methyl-hexadecanoyl, iso-C17) + fa11coa, Iso-C17:0 CoA Isoheptadecanoyl-CoA => CoA + 1,2-diisoheptadecanoyl-sn-glycerol 3-phosphate (15-methyl-hexadecanoyl, iso-C17)  (cytoplasm)
   Genes: E9S_RS02770 or DQN50_RS02085

55. isoheptadecanoyl-phosphatidate cytidylyltransferase, EC 2.7.7.41
   CTP + H+ + 1,2-diisoheptadecanoyl-sn-glycerol 3-phosphate (15-methyl-hexadecanoyl, iso-C17) => CDP-1,2-diisoheptadecanoylglycerol (15-methyl-hexadecanoyl, iso-C17) + Diphosphate  (cytoplasm)
   Genes: E9S_RS02320 or DQN50_RS02545

56. isoheptadecanoyl-CDPdiacylglycerolsn-glycerol-3-phosphate 3-phosphatidyltransferase, EC 2.7.8.5
   CDP-1,2-diisoheptadecanoylglycerol (15-methyl-hexadecanoyl, iso-C17) + Glycerol 3-phosphate => CMP + H+ + Phosphatidylglycerophosphate (15-methyl-hexadecanoyl, iso-C17)  (cytoplasm)
   Genes: E9S_RS07860 or pgsA

57. isoheptadecanoyl-Phosphatidylglycerophosphate phosphohydrolase, EC 3.1.3.27
   H2O + Phosphatidylglycerophosphate (15-methyl-hexadecanoyl, iso-C17) => Phosphatidylglycerol (15-methyl-hexadecanoyl, iso-C17) + phosphate  (cytoplasm)
   Genes: WP_003669857.1 or E9S_RS05565

58. isoheptadecanoyl-CDPdiacylglycerol-serine O-phosphatidyltransferase, EC 2.7.8.8
   CDP-1,2-diisoheptadecanoylglycerol (15-methyl-hexadecanoyl, iso-C17) + L-serine => CMP + H+ + Phosphatidylserine (15-methyl-hexadecanoyl, iso-C17)  (cytoplasm)
   Genes: pssA or E9S_RS08850

59. isoheptadecanoyl-phosphatidylserine decarboxylase, EC 4.1.1.65
   H+ + Phosphatidylserine (15-methyl-hexadecanoyl, iso-C17) => CO2 + Phosphatidylethanolamine (15-methyl-hexadecanoyl, iso-C17)  (cytoplasm)
   Genes: E9S_RS06085 or asd

60. isoheptadecanoyl-glycerol-3-phosphate O-acyltransferase, EC 2.3.1.15
   Glycerol 3-phosphate + fa11coa, Iso-C17:0 CoA Isoheptadecanoyl-CoA => 1-isoheptadecanoyl-sn-glycerol 3-phosphate (15-methyl-hexadecanoyl, iso-C17) + CoA  (cytoplasm)
   Genes: E9S_RS00900

61. isohexadecanoyl-1-acylglycerol-3-phosphate O-acyltransferase, EC 2.3.1.51
   1-isohexadecanoyl-sn-glycerol 3-phosphate (14-methyl-pentadecanoyl, iso-C16) + fa6coa,Iso-C16:0 CoA Isohexadecanoyl-CoA => CoA + H+ + 1,2-diisohexadecanoyl-sn-glycerol 3-phosphate (14-methyl-pentadecanoyl, iso-C16)  (cytoplasm)
   Genes: DQN50_RS02085 or E9S_RS02770

62. isohexadecanoyl-phosphatidate cytidylyltransferase, EC 2.7.7.41
   CTP + H+ + 1,2-diisohexadecanoyl-sn-glycerol 3-phosphate (14-methyl-pentadecanoyl, iso-C16) => CDP-1,2-diisohexadecanoylglycerol (14-methyl-pentadecanoyl, iso-C16) + Diphosphate  (cytoplasm)
   Genes: E9S_RS02320 or DQN50_RS02545

63. isohexadecanoyl-CDPdiacylglycerolsn-glycerol-3-phosphate 3-phosphatidyltransferase, EC 2.7.8.5
   CDP-1,2-diisohexadecanoylglycerol (14-methyl-pentadecanoyl, iso-C16) + Glycerol 3-phosphate => CMP + H+ + Phosphatidylglycerophosphate (14-methylpentadecanoyl, iso-C16)  (cytoplasm)
   Genes: pgsA or E9S_RS07860

64. isohexadecanoyl-Phosphatidylglycerophosphate phosphohydrolase, EC 3.1.3.27
   H2O + Phosphatidylglycerophosphate (14-methylpentadecanoyl, iso-C16) => Phosphatidylglycerol (14-methylpentadecanoyl, iso-C16) + phosphate  (cytoplasm)
   Genes: E9S_RS05565 or WP_003669857.1

65. isohexadecanoyl-CDPdiacylglycerol-serine O-phosphatidyltransferase, EC 2.7.8.8
   CDP-1,2-diisohexadecanoylglycerol (14-methyl-pentadecanoyl, iso-C16) + L-serine => CMP + H+ + Phosphatidylserine (14-methyl-pentadecanoyl, iso-C16)  (cytoplasm)
   Genes: pssA or E9S_RS08850

66. isohexadecanoyl-phosphatidylserine decarboxylase, EC 4.1.1.65
   H+ + Phosphatidylserine (14-methyl-pentadecanoyl, iso-C16) => CO2 + Phosphatidylethanolamine (14-methyl-pentadecanoyl, iso-C16)  (cytoplasm)
   Genes: E9S_RS06085 or asd

67. isohexadecanoyl-glycerol-3-phosphate O-acyltransferase, EC 2.3.1.15
   Glycerol 3-phosphate + H+ + fa6coa,Iso-C16:0 CoA Isohexadecanoyl-CoA => 1-isohexadecanoyl-sn-glycerol 3-phosphate (14-methyl-pentadecanoyl, iso-C16) + CoA  (cytoplasm)
   Genes: E9S_RS00900

68. anteisopentadecanoyl-1-acylglycerol-3-phosphate O-acyltransferase, EC 2.3.1.51
   1-anteisopentadecanoyl-sn-glycerol 3-phosphate (12-methyl-tetradecanoyl, anteiso-C15) + fa4coa,Anteiso-C15:0 CoA Anteisopentadecanoyl-CoA => CoA + H+ + 1,2-dianteisopentadecanoyl-sn-glycerol 3-phosphate (12-methyl-tetradecanoyl, anteiso-C15)  (cytoplasm)
   Genes: DQN50_RS02085 or E9S_RS02770

69. anteisopentadecanoyl-phosphatidate cytidylyltransferase, EC 2.7.7.41
   CTP + H+ + 1,2-dianteisopentadecanoyl-sn-glycerol 3-phosphate (12-methyl-tetradecanoyl, anteiso-C15) => CDP-1,2-dianteisopentadecanoylglycerol (12-methyl-tetradecanoyl, anteiso-C15) + Diphosphate  (cytoplasm)
   Genes: E9S_RS02320 or DQN50_RS02545

70. anteisopentadecanoyl-CDPdiacylglycerolsn-glycerol-3-phosphate 3-phosphatidyltransferase, EC 2.7.8.5
   CDP-1,2-dianteisopentadecanoylglycerol (12-methyl-tetradecanoyl, anteiso-C15) + Glycerol 3-phosphate => CMP + H+ + Phosphatidylglycerophosphate (12-methyl-tetradecanoyl, anteiso-C15)  (cytoplasm)
   Genes: pgsA or E9S_RS07860

71. anteisopentadecanoyl-Phosphatidylglycerophosphate phosphohydrolase, EC 3.1.3.27
   H2O + Phosphatidylglycerophosphate (12-methyl-tetradecanoyl, anteiso-C15) => Phosphatidylglycerol (12-methyl-tetradecanoyl, anteiso-C15) + phosphate  (cytoplasm)
   Genes: WP_003669857.1 or E9S_RS05565

72. anteisopentadecanoyl-CDPdiacylglycerol-serine O-phosphatidyltransferase, EC 2.7.8.8
   CDP-1,2-dianteisopentadecanoylglycerol (12-methyl-tetradecanoyl, anteiso-C15) + L-serine => CMP + H+ + Phosphatidylserine (12-methyl-tetradecanoyl, anteiso-C15)  (cytoplasm)
   Genes: pssA or E9S_RS08850

73. anteisopentadecanoyl-phosphatidylserine decarboxylase, EC 4.1.1.65
   H+ + Phosphatidylserine (12-methyl-tetradecanoyl, anteiso-C15) => CO2 + Phosphatidylethanolamine (12-methyl-tetradecanoyl, anteiso-C15)  (cytoplasm)
   Genes: E9S_RS06085 or asd

74. anteisopentadecanoyl-glycerol-3-phosphate O-acyltransferase, EC 2.3.1.15
   fa4coa,Anteiso-C15:0 CoA Anteisopentadecanoyl-CoA + Glycerol 3-phosphate + H+ => 1-anteisopentadecanoyl-sn-glycerol 3-phosphate (12-methyl-tetradecanoyl, anteiso-C15) + CoA  (cytoplasm)
   Genes: E9S_RS00900

75. anteisoheptadecanoyl-1-acylglycerol-3-phosphate O-acyltransferase, EC 2.3.1.51
   1-anteisoheptadecanoyl-sn-glycerol 3-phosphate (14-methyl-hexadecanoyl, anteiso-C17) + fa12coa,Anteiso-C17:0 CoA Anteisoheptadecanoyl-CoA => CoA + 1,2-dianteisoheptadecanoyl-sn-glycerol 3-phosphate (14-methyl-hexadecanoyl, anteiso-C17)  (cytoplasm)
   Genes: E9S_RS02770 or DQN50_RS02085

76. anteisoheptadecanoyl-phosphatidate cytidylyltransferase, EC 2.7.7.41
   CTP + H+ + 1,2-dianteisoheptadecanoyl-sn-glycerol 3-phosphate (14-methyl-hexadecanoyl, anteiso-C17) => CDP-1,2-dianteisoheptadecanoylglycerol (14-methyl-hexadecanoyl, anteiso-C17) + Diphosphate  (cytoplasm)
   Genes: DQN50_RS02545 or E9S_RS02320

77. anteisoheptadecanoyl-CDPdiacylglycerolsn-glycerol-3-phosphate 3-phosphatidyltransferase, EC 2.7.8.5
   CDP-1,2-dianteisoheptadecanoylglycerol (14-methyl-hexadecanoyl, anteiso-C17) + Glycerol 3-phosphate => CMP + H+ + Phosphatidylglycerophosphate (14-methyl-hexadecanoyl, anteiso-C17)  (cytoplasm)
   Genes: E9S_RS07860 or pgsA

78. anteisoheptadecanoyl-Phosphatidylglycerophosphate phosphohydrolase, EC 3.1.3.27
   H2O + Phosphatidylglycerophosphate (14-methyl-hexadecanoyl, anteiso-C17) => Phosphatidylglycerol (14-methyl-hexadecanoyl, anteiso-C17) + phosphate  (cytoplasm)
   Genes: WP_003669857.1 or E9S_RS05565

79. anteisoheptadecanoyl-CDPdiacylglycerol-serine O-phosphatidyltransferase, EC 2.7.8.8
   CDP-1,2-dianteisoheptadecanoylglycerol (14-methyl-hexadecanoyl, anteiso-C17) + L-serine => CMP + H+ + Phosphatidylserine (14-methyl-hexadecanoyl, anteiso-C17)  (cytoplasm)
   Genes: E9S_RS08850 or pssA

80. anteisoheptadecanoyl-phosphatidylserine decarboxylase, EC 4.1.1.65
   H+ + Phosphatidylserine (14-methyl-hexadecanoyl, anteiso-C17) => CO2 + Phosphatidylethanolamine (14-methyl-hexadecanoyl, anteiso-C17)  (cytoplasm)
   Genes: E9S_RS06085 or asd

81. anteisoheptadecanoyl-glycerol-3-phosphate O-acyltransferase, EC 2.3.1.15
   fa12coa,Anteiso-C17:0 CoA Anteisoheptadecanoyl-CoA + Glycerol 3-phosphate => 1-anteisoheptadecanoyl-sn-glycerol 3-phosphate (14-methyl-hexadecanoyl, anteiso-C17) + CoA  (cytoplasm)
   Genes: E9S_RS00900

Subsystem: Glycerophospholipid metabolism